A KEGG organism pathway
Organism: Herbaspirillum sp. meg3 (Prokaryotes > Bacteria > Betaproteobacteria > Herbaspirillum)
Projected from a reference pathway through KEGG orthologs, so not all of it need apply to this organism.

## Reaction sequence 1
Step 1: Acetyl-CoA + Oxaloacetate <=> Citrate. Citrate + CoA <=> Acetyl-CoA + H2O + Oxaloacetate (R00351, EC 2.3.3.1, 2.3.3.5). Catalysed by citrate synthase: gltA (hmeg3_08775), hmeg3_14700; 2-methylcitrate synthase: hmeg3_15435.
Step 2: Citrate => Isocitrate. Citrate <=> cis-Aconitate + H2O (R01325, EC 4.2.1.3). Catalysed by aconitate hydratase A / 2-methylisocitrate dehydratase: acnA (hmeg3_08725). Then: Isocitrate <=> cis-Aconitate + H2O (R01900, EC 4.2.1.3). Catalysed by aconitate hydratase A / 2-methylisocitrate dehydratase: acnA. Alternatively: Citrate <=> Isocitrate (R01324, EC 4.2.1.3). Catalysed by aconitate hydratase A / 2-methylisocitrate dehydratase: acnA.
Step 3: Isocitrate => 2-Oxoglutarate. Isocitrate + NADP+ <=> Oxalosuccinate + NADPH + H+ (R01899, EC 1.1.1.42). Catalysed by isocitrate dehydrogenase: hmeg3_06625, hmeg3_23380. Then: Oxalosuccinate <=> 2-Oxoglutarate + CO2 (R00268, EC 1.1.1.42). Catalysed by isocitrate dehydrogenase: hmeg3_06625, hmeg3_23380. Alternatively: Isocitrate + NADP+ <=> 2-Oxoglutarate + CO2 + NADPH + H+ (R00267, EC 1.1.1.42). Catalysed by isocitrate dehydrogenase: hmeg3_06625, hmeg3_23380.
Step 4: 2-Oxoglutarate + Enzyme N6-(lipoyl)lysine => [Dihydrolipoyllysine-residue succinyltransferase] S-succinyldihydrolipoyllysine. 2-Oxoglutarate + Thiamin diphosphate <=> 3-Carboxy-1-hydroxypropyl-ThPP + CO2 (R00621, EC 1.2.4.2). Catalysed by 2-oxoglutarate dehydrogenase E1 component: hmeg3_08780. Then: 3-Carboxy-1-hydroxypropyl-ThPP + Enzyme N6-(lipoyl)lysine <=> [Dihydrolipoyllysine-residue succinyltransferase] S-succinyldihydrolipoyllysine + Thiamin diphosphate (R03316, EC 1.2.4.2). Catalysed by 2-oxoglutarate dehydrogenase E1 component: hmeg3_08780. Alternatively: 2-Oxoglutarate + Enzyme N6-(lipoyl)lysine <=> [Dihydrolipoyllysine-residue succinyltransferase] S-succinyldihydrolipoyllysine + CO2 (R01700, EC 1.2.4.2). Catalysed by 2-oxoglutarate dehydrogenase E1 component: hmeg3_08780.
Step 5: [Dihydrolipoyllysine-residue succinyltransferase] S-succinyldihydrolipoyllysine => Succinyl-CoA + Enzyme N6-(dihydrolipoyl)lysine. Succinyl-CoA + Enzyme N6-(dihydrolipoyl)lysine <=> CoA + [Dihydrolipoyllysine-residue succinyltransferase] S-succinyldihydrolipoyllysine (R02570, EC 2.3.1.61). Catalysed by 2-oxoglutarate dehydrogenase E2 component (dihydrolipoamide succinyltransferase): hmeg3_08785.
Step 6: Enzyme N6-(dihydrolipoyl)lysine => Enzyme N6-(lipoyl)lysine. Enzyme N6-(dihydrolipoyl)lysine + NAD+ <=> Enzyme N6-(lipoyl)lysine + NADH + H+ (R07618, EC 1.8.1.4). Catalysed by dihydrolipoyl dehydrogenase: lpdA (hmeg3_08790), lpdA (hmeg3_17560).
Step 7: Succinyl-CoA <=> Succinate. ATP + Succinate + CoA <=> ADP + Orthophosphate + Succinyl-CoA (R00405, EC 6.2.1.5). Catalysed by succinyl-CoA synthetase alpha subunit: hmeg3_20145; succinyl-CoA synthetase beta subunit: hmeg3_20150. Alternatively: Succinyl-CoA + Acetate <=> Acetyl-CoA + Succinate (R10343, EC 2.8.3.18). Catalysed by succinyl-CoA:acetate CoA-transferase: hmeg3_18625.
Step 8: Succinate <=> Fumarate. Quinone + Succinate <=> Hydroquinone + Fumarate (R02164, EC 1.3.5.1). Catalysed by succinate dehydrogenase flavoprotein subunit: hmeg3_08760; succinate dehydrogenase iron-sulfur subunit: sdhB (hmeg3_08765); succinate dehydrogenase cytochrome b subunit: sdhC (hmeg3_08750); succinate dehydrogenase membrane anchor subunit: sdhD (hmeg3_08755).
Step 9: Fumarate <=> (S)-Malate. (S)-Malate <=> Fumarate + H2O (R01082, EC 4.2.1.2). Catalysed by fumarate hydratase, class I: hmeg3_15895; fumarate hydratase, class II: fumC (hmeg3_16005), fumC (hmeg3_16340).
Step 10: (S)-Malate <=> Oxaloacetate. (S)-Malate + NAD+ <=> Oxaloacetate + NADH + H+ (R00342, EC 1.1.1.37). Catalysed by malate dehydrogenase: hmeg3_08740.

## Reaction sequence 2
Step 1: Glycerone phosphate <=> D-Glyceraldehyde 3-phosphate. D-Glyceraldehyde 3-phosphate <=> Glycerone phosphate (R01015, EC 5.3.1.1). Catalysed by triosephosphate isomerase (TIM): hmeg3_13800.
Step 2: D-Glyceraldehyde 3-phosphate <=> 3-Phospho-D-glyceroyl phosphate. D-Glyceraldehyde 3-phosphate + Orthophosphate + NAD+ <=> 3-Phospho-D-glyceroyl phosphate + NADH + H+ (R01061, EC 1.2.1.12). Catalysed by glyceraldehyde 3-phosphate dehydrogenase (phosphorylating): gap (hmeg3_06795).
Step 3: 3-Phospho-D-glyceroyl phosphate <=> 3-Phospho-D-glycerate. ATP + 3-Phospho-D-glycerate <=> ADP + 3-Phospho-D-glyceroyl phosphate (R01512, EC 2.7.2.3). Catalysed by phosphoglycerate kinase: pgk (hmeg3_20085).
Step 4: 3-Phospho-D-glycerate <=> 2-Phospho-D-glycerate. 2-Phospho-D-glycerate <=> 3-Phospho-D-glycerate (R01518, EC 5.4.2.11). Catalysed by 2,3-bisphosphoglycerate-dependent phosphoglycerate mutase: gpmA (hmeg3_22580); 2,3-bisphosphoglycerate-dependent phosphoglycerate mutase: hmeg3_21660.
Step 5: 2-Phospho-D-glycerate <=> Phosphoenolpyruvate. 2-Phospho-D-glycerate <=> Phosphoenolpyruvate + H2O (R00658, EC 4.2.1.11). Catalysed by enolase 1/2/3: hmeg3_09275.
Step 6: Phosphoenolpyruvate => Pyruvate. ATP + Pyruvate <=> ADP + Phosphoenolpyruvate (R00200, EC 2.7.1.40). Catalysed by pyruvate kinase: pyk (hmeg3_17035), pyk (hmeg3_20080).

## Reaction sequence 3
Step 1: Oxaloacetate + Propanoyl-CoA <=> 2-Methylcitrate. 2-Methylcitrate + CoA <=> Propanoyl-CoA + Oxaloacetate + H2O (R00931, EC 2.3.3.5). Catalysed by 2-methylcitrate synthase: hmeg3_15435.
Step 2: 2-Methylcitrate => 2-Methyl-trans-aconitate. 2-Methylcitrate <=> 2-Methyl-trans-aconitate + H2O (R11263, EC 4.2.1.117). Catalysed by 2-methylcitrate dehydratase (2-methyl-trans-aconitate forming): acnD (hmeg3_15430).
Step 3: 2-Methyl-trans-aconitate <=> (Z)-But-2-ene-1,2,3-tricarboxylate (R11264, EC 5.3.3.-). Catalysed by 2-methylaconitate isomerase: prpF (hmeg3_15425).
Step 4: (Z)-But-2-ene-1,2,3-tricarboxylate <=> (2S,3R)-3-Hydroxybutane-1,2,3-tricarboxylate. (2S,3R)-3-Hydroxybutane-1,2,3-tricarboxylate <=> (Z)-But-2-ene-1,2,3-tricarboxylate + H2O (R04425, EC 4.2.1.99). Catalysed by aconitate hydratase A / 2-methylisocitrate dehydratase: acnA.
Step 5: (2S,3R)-3-Hydroxybutane-1,2,3-tricarboxylate <=> Succinate. (2S,3R)-3-Hydroxybutane-1,2,3-tricarboxylate <=> Pyruvate + Succinate (R00409, EC 4.1.3.30). Catalysed by isocitrate/methylisocitrate lyase: hmeg3_13350; methylisocitrate lyase: hmeg3_15440.
Step 6: Succinate <=> Fumarate. Reaction R02164 (hmeg3_08760, sdhB, sdhC, sdhD), as in step 8 of reaction sequence 1.
Step 7: Fumarate <=> (S)-Malate. Reaction R01082 (hmeg3_15895, fumC), as in step 9 of reaction sequence 1.
Step 8: (S)-Malate <=> Oxaloacetate. Reaction R00342 (hmeg3_08740), as in step 10 of reaction sequence 1.

## Reaction sequence 4
Step 1: D-Fructose 6-phosphate + D-Glyceraldehyde 3-phosphate <=> D-Erythrose 4-phosphate + D-Xylulose 5-phosphate (R01067, EC 2.2.1.1). Catalysed by transketolase: tkt (hmeg3_06785), hmeg3_21570, hmeg3_21575.
Step 2: D-Erythrose 4-phosphate + D-Fructose 6-phosphate <=> Sedoheptulose 7-phosphate + D-Glyceraldehyde 3-phosphate. Sedoheptulose 7-phosphate + D-Glyceraldehyde 3-phosphate <=> D-Erythrose 4-phosphate + D-Fructose 6-phosphate (R08575, EC 2.2.1.2). Catalysed by transaldolase: tal (hmeg3_17875).
Step 3: Sedoheptulose 7-phosphate + D-Glyceraldehyde 3-phosphate <=> D-Ribose 5-phosphate + D-Xylulose 5-phosphate (R01641, EC 2.2.1.1). Catalysed by transketolase: tkt, hmeg3_21570, hmeg3_21575.
Step 4: D-Xylulose 5-phosphate <=> D-Ribulose 5-phosphate. D-Ribulose 5-phosphate <=> D-Xylulose 5-phosphate (R01529, EC 5.1.3.1). Catalysed by ribulose-phosphate 3-epimerase: hmeg3_04460.
Step 5: D-Ribulose 5-phosphate <=> D-Ribose 5-phosphate. D-Ribose 5-phosphate <=> D-Ribulose 5-phosphate (R01056, EC 5.3.1.6). Catalysed by ribose 5-phosphate isomerase A: hmeg3_17790.

## Reaction sequence 5
Step 1: Acetyl-CoA + Oxaloacetate <=> Citrate. Reaction R00351 (gltA, hmeg3_14700, hmeg3_15435), as in step 1 of reaction sequence 1.
Step 2: Citrate => cis-Aconitate. Reaction R01325 (acnA), as in step 2 of reaction sequence 1.
Step 3: cis-Aconitate => Isocitrate. Reaction R01900 (acnA), as in step 2 of reaction sequence 1.
Step 4: Isocitrate => Glyoxylate. Isocitrate <=> Succinate + Glyoxylate (R00479, EC 4.1.3.1). Catalysed by isocitrate/methylisocitrate lyase: hmeg3_13350.
Step 5: Acetyl-CoA + Glyoxylate <=> (S)-Malate. (S)-Malate + CoA <=> Acetyl-CoA + H2O + Glyoxylate (R00472, EC 2.3.3.9). Catalysed by malate synthase: hmeg3_08490.
Step 6: (S)-Malate <=> Oxaloacetate. Reaction R00342 (hmeg3_08740), as in step 10 of reaction sequence 1.

## Reaction sequence 6
Step 1: beta-D-Glucose 6-phosphate => D-Glucono-1,5-lactone 6-phosphate. beta-D-Glucose 6-phosphate + NADP+ <=> D-Glucono-1,5-lactone 6-phosphate + NADPH + H+ (R02736, EC 1.1.1.363, 1.1.1.49). Catalysed by glucose-6-phosphate 1-dehydrogenase: zwf (hmeg3_17860), zwf (hmeg3_19110).
Step 2: D-Glucono-1,5-lactone 6-phosphate => 6-Phospho-D-gluconate. D-Glucono-1,5-lactone 6-phosphate + H2O <=> 6-Phospho-D-gluconate (R02035, EC 3.1.1.31). Catalysed by 6-phosphogluconolactonase: hmeg3_15590.
Step 3: 6-Phospho-D-gluconate => 2-Dehydro-3-deoxy-6-phospho-D-gluconate. 6-Phospho-D-gluconate <=> 2-Dehydro-3-deoxy-6-phospho-D-gluconate + H2O (R02036, EC 4.2.1.12). Catalysed by phosphogluconate dehydratase: hmeg3_17850.
Step 4: 2-Dehydro-3-deoxy-6-phospho-D-gluconate <=> D-Glyceraldehyde 3-phosphate + Pyruvate (R05605, EC 4.1.2.14). Catalysed by 2-dehydro-3-deoxyphosphogluconate aldolase / (4S)-4-hydroxy-2-oxoglutarate aldolase: hmeg3_17845.

## Reaction sequence 7
Step 1: 3-Phospho-D-glycerate => 3-Phosphonooxypyruvate. 3-Phospho-D-glycerate + NAD+ <=> 3-Phosphonooxypyruvate + NADH + H+ (R01513, EC 1.1.1.95). Catalysed by D-3-phosphoglycerate dehydrogenase / 2-oxoglutarate reductase: hmeg3_02745, hmeg3_05920.
Step 2: 3-Phosphonooxypyruvate => O-Phospho-L-serine. O-Phospho-L-serine + 2-Oxoglutarate <=> 3-Phosphonooxypyruvate + L-Glutamate (R04173, EC 2.6.1.52). Catalysed by phosphoserine aminotransferase: hmeg3_17995.
Step 3: O-Phospho-L-serine => L-Serine. O-Phospho-L-serine + H2O <=> L-Serine + Orthophosphate (R00582, EC 3.1.3.3). Catalysed by phosphoserine phosphatase: serB (hmeg3_08525).

## Reaction sequence 8 (genes listed for only part of it)
Step 1: CO2 + D-Ribulose 1,5-bisphosphate => 3-Phospho-D-glycerate. Reaction R00024. No gene is listed for this step.
Step 2: 3-Phospho-D-glycerate <=> 3-Phospho-D-glyceroyl phosphate. Reaction R01512 (pgk), as in step 3 of reaction sequence 2.
Step 3: 3-Phospho-D-glyceroyl phosphate <=> D-Glyceraldehyde 3-phosphate. Reaction R01061 (gap), as in step 2 of reaction sequence 2.
Step 4: D-Glyceraldehyde 3-phosphate <=> Glycerone phosphate. Reaction R01015 (hmeg3_13800), as in step 1 of reaction sequence 2.
Step 5: D-Glyceraldehyde 3-phosphate + Glycerone phosphate <=> D-Fructose 1,6-bisphosphate. D-Fructose 1,6-bisphosphate <=> Glycerone phosphate + D-Glyceraldehyde 3-phosphate (R01068, EC 4.1.2.13). Catalysed by fructose-bisphosphate aldolase, class II: hmeg3_20075.
Step 6: D-Fructose 1,6-bisphosphate => D-Fructose 6-phosphate. D-Fructose 1,6-bisphosphate + H2O <=> D-Fructose 6-phosphate + Orthophosphate (R00762, EC 3.1.3.11). Catalysed by fructose-1,6-bisphosphatase I: hmeg3_18770.
Step 7: D-Fructose 6-phosphate + D-Glyceraldehyde 3-phosphate <=> D-Erythrose 4-phosphate + D-Xylulose 5-phosphate. Reaction R01067 (tkt, hmeg3_21570, hmeg3_21575), as in step 1 of reaction sequence 4.
Step 8: D-Erythrose 4-phosphate + Glycerone phosphate => Sedoheptulose 1,7-bisphosphate. Sedoheptulose 1,7-bisphosphate <=> Glycerone phosphate + D-Erythrose 4-phosphate (R01829, EC 4.1.2.13). Catalysed by fructose-bisphosphate aldolase, class II: hmeg3_20075.
Step 9: From the product of step 7: D-Erythrose 4-phosphate + D-Fructose 6-phosphate <=> Sedoheptulose 7-phosphate + D-Glyceraldehyde 3-phosphate. Reaction R08575 (tal), as in step 2 of reaction sequence 4.
Step 10: From the product of step 8: Sedoheptulose 1,7-bisphosphate => Sedoheptulose 7-phosphate. Reaction R01845. No gene is listed for this step.
Step 11: Sedoheptulose 7-phosphate + D-Glyceraldehyde 3-phosphate <=> D-Ribose 5-phosphate + D-Xylulose 5-phosphate. Reaction R01641 (tkt, hmeg3_21570, hmeg3_21575), as in step 3 of reaction sequence 4.
Step 12: D-Ribose 5-phosphate <=> D-Ribulose 5-phosphate. Reaction R01056 (hmeg3_17790), as in step 5 of reaction sequence 4.
Step 13: From the product of step 11: D-Xylulose 5-phosphate <=> D-Ribulose 5-phosphate. Reaction R01529 (hmeg3_04460), as in step 4 of reaction sequence 4.
Step 14: D-Ribulose 5-phosphate => D-Ribulose 1,5-bisphosphate. Reaction R01523. No gene is listed for this step.

## Reaction sequence 9 (genes listed for only part of it)
Step 1: beta-D-Glucose 6-phosphate => D-Glucono-1,5-lactone 6-phosphate. Reaction R02736 (zwf), as in step 1 of reaction sequence 6. Alternatively: beta-D-Glucose 6-phosphate + NAD+ <=> D-Glucono-1,5-lactone 6-phosphate + NADH + H+ (R10907, EC 1.1.1.363). Catalysed by glucose-6-phosphate 1-dehydrogenase: zwf.
Step 2: D-Glucono-1,5-lactone 6-phosphate => 6-Phospho-D-gluconate. Reaction R02035 (hmeg3_15590), as in step 2 of reaction sequence 6.
Step 3: 6-Phospho-D-gluconate => D-Ribulose 5-phosphate. Reaction R01528 or R10221. No gene is listed for this step.
Step 4: D-Ribulose 5-phosphate <=> D-Xylulose 5-phosphate. Reaction R01529 (hmeg3_04460), as in step 4 of reaction sequence 4.
Step 5: From the product of step 3: D-Ribulose 5-phosphate <=> D-Ribose 5-phosphate. Reaction R01056 (hmeg3_17790), as in step 5 of reaction sequence 4.
Step 6: D-Ribose 5-phosphate + D-Xylulose 5-phosphate <=> Sedoheptulose 7-phosphate + D-Glyceraldehyde 3-phosphate. Reaction R01641 (tkt, hmeg3_21570, hmeg3_21575), as in step 3 of reaction sequence 4.
Step 7: Sedoheptulose 7-phosphate + D-Glyceraldehyde 3-phosphate <=> D-Erythrose 4-phosphate + D-Fructose 6-phosphate. Reaction R08575 (tal), as in step 2 of reaction sequence 4.
Step 8: D-Erythrose 4-phosphate + D-Xylulose 5-phosphate <=> D-Fructose 6-phosphate + D-Glyceraldehyde 3-phosphate. Reaction R01067 (tkt, hmeg3_21570, hmeg3_21575), as in step 1 of reaction sequence 4.
Step 9: D-Fructose 6-phosphate <=> alpha-D-Glucose 6-phosphate. alpha-D-Glucose 6-phosphate <=> D-Fructose 6-phosphate (R13199, EC 5.3.1.9). Catalysed by glucose-6-phosphate isomerase: hmeg3_17855.
Step 10: alpha-D-Glucose 6-phosphate <=> beta-D-Glucose 6-phosphate (R02739, EC 5.3.1.9). Catalysed by glucose-6-phosphate isomerase: hmeg3_17855.

## Reaction sequence 10 (genes listed for only part of it)
Step 1: Glycine => L-Serine. 5,10-Methylenetetrahydrofolate + Glycine + H2O <=> Tetrahydrofolate + L-Serine (R00945, EC 2.1.2.1). Catalysed by glycine hydroxymethyltransferase: glyA (hmeg3_18080).
Step 2: L-Serine => Hydroxypyruvate. L-Serine + Glyoxylate <=> Hydroxypyruvate + Glycine (R00588, EC 2.6.1.45). Catalysed by alanine-glyoxylate transaminase / serine-glyoxylate transaminase / serine-pyruvate transaminase: hmeg3_07730.
Step 3: Hydroxypyruvate => D-Glycerate. Reaction R01388. No gene is listed for this step.
Step 4: D-Glycerate => 2-Phospho-D-glycerate. D-Glycerate + ATP <=> 2-Phospho-D-glycerate + ADP (R08572, EC 2.7.1.165). Catalysed by glycerate 2-kinase: hmeg3_17040.
Step 5: 2-Phospho-D-glycerate <=> Phosphoenolpyruvate. Reaction R00658 (hmeg3_09275), as in step 5 of reaction sequence 2.
Step 6: Phosphoenolpyruvate => Oxaloacetate. Orthophosphate + Oxaloacetate <=> H2O + Phosphoenolpyruvate + CO2 (R00345, EC 4.1.1.31). Catalysed by phosphoenolpyruvate carboxylase: hmeg3_16910.
Step 7: Oxaloacetate <=> (S)-Malate. Reaction R00342 (hmeg3_08740), as in step 10 of reaction sequence 1.
Step 8: (S)-Malate => L-Malyl-CoA. Reaction R01256. No gene is listed for this step.
Step 9: L-Malyl-CoA <=> Glyoxylate. Reaction R00473. No gene is listed for this step.
Step 10: Glyoxylate => Glycine. Reaction R00588 (hmeg3_07730), as in step 2 of reaction sequence 10.

## Further reactions
  Acetyl-CoA => Malonyl-CoA. ATP + Acetyl-CoA + HCO3- <=> ADP + Orthophosphate + Malonyl-CoA (R00742, EC 6.4.1.2). Catalysed by acetyl-CoA carboxylase, biotin carboxylase subunit: accC (hmeg3_21760); acetyl-CoA carboxylase carboxyl transferase subunit alpha: hmeg3_09015; acetyl-CoA carboxylase carboxyl transferase subunit beta: hmeg3_17205; acetyl-CoA carboxylase biotin carboxyl carrier protein: accB (hmeg3_21755).
  3-Methylfumaryl-CoA => (3S)-Citramalyl-CoA. 3-Methylfumaryl-CoA + H2O <=> (3S)-Citramalyl-CoA (R09282, EC 4.2.1.153). Catalysed by 3-methylfumaryl-CoA hydratase: hmeg3_12915.
  (S)-3-Hydroxybutanoyl-CoA <=> Acetoacetyl-CoA. (S)-3-Hydroxybutanoyl-CoA + NAD+ <=> Acetoacetyl-CoA + NADH + H+ (R01975, EC 1.1.1.35). Catalysed by 3-hydroxyacyl-CoA dehydrogenase: hmeg3_22350.
  Acetoacetyl-CoA <=> Acetyl-CoA. 2 Acetyl-CoA <=> CoA + Acetoacetyl-CoA (R00238, EC 2.3.1.9). Catalysed by acetyl-CoA C-acetyltransferase: hmeg3_00605, hmeg3_01120, hmeg3_04875, hmeg3_16415, hmeg3_22370.
  Pyruvate => Phosphoenolpyruvate. ATP + Pyruvate + H2O <=> AMP + Phosphoenolpyruvate + Orthophosphate (R00199, EC 2.7.9.2). Catalysed by pyruvate, water dikinase: hmeg3_10025.
  Acetoacetyl-CoA <=> (R)-3-Hydroxybutanoyl-CoA. (R)-3-Hydroxybutanoyl-CoA + NADP+ <=> Acetoacetyl-CoA + NADPH + H+ (R01977, EC 1.1.1.36). Catalysed by acetoacetyl-CoA reductase: hmeg3_08645.
  alpha-D-Glucose => alpha-D-Glucose 6-phosphate. ATP + alpha-D-Glucose <=> ADP + alpha-D-Glucose 6-phosphate (R01786, EC 2.7.1.2). Catalysed by glucokinase: hmeg3_19115.
  Hydrogen peroxide => Oxygen. 2 Hydrogen peroxide <=> Oxygen + 2 H2O (R00009, EC 1.11.1.6). Catalysed by catalase: hmeg3_06445.
  Glyoxylate + L-Glutamate => 2-Oxoglutarate + Glycine. Glycine + 2-Oxoglutarate <=> Glyoxylate + L-Glutamate (R00372, EC 2.6.1.44). Catalysed by alanine-glyoxylate transaminase / serine-glyoxylate transaminase / serine-pyruvate transaminase: hmeg3_07730.
  Glyoxylate => Glycine. L-Alanine + Glyoxylate <=> Pyruvate + Glycine (R00369, EC 2.6.1.44). Catalysed by alanine-glyoxylate transaminase / serine-glyoxylate transaminase / serine-pyruvate transaminase: hmeg3_07730.
  Glycine => Ammonia. Glycine + Tetrahydrofolate + NAD+ <=> 5,10-Methylenetetrahydrofolate + Ammonia + CO2 + NADH + H+ (R01221, EC 1.4.1.27). Catalysed by dihydrolipoyl dehydrogenase: lpdA; glycine cleavage system H protein: gcvH (hmeg3_11125).
  Acetate => Acetyl-CoA. ATP + Acetate + CoA <=> AMP + Diphosphate + Acetyl-CoA (R00235, EC 6.2.1.1). Catalysed by acetyl-CoA synthetase: hmeg3_05060, acs (hmeg3_15885).
  10-Formyltetrahydrofolate => 5,10-Methenyltetrahydrofolate. 5,10-Methenyltetrahydrofolate + H2O <=> 10-Formyltetrahydrofolate + H+ (R01655, EC 3.5.4.9). Catalysed by methylenetetrahydrofolate dehydrogenase (NADP+) / methenyltetrahydrofolate cyclohydrolase: hmeg3_17595.
  5,10-Methenyltetrahydrofolate => 5,10-Methylenetetrahydrofolate. 5,10-Methylenetetrahydrofolate + NADP+ <=> 5,10-Methenyltetrahydrofolate + NADPH (R01220, EC 1.5.1.5). Catalysed by methylenetetrahydrofolate dehydrogenase (NADP+) / methenyltetrahydrofolate cyclohydrolase: hmeg3_17595.
  5,10-Methylenetetrahydrofolate => 5-Methyltetrahydrofolate. 5-Methyltetrahydrofolate + NAD+ <=> 5,10-Methylenetetrahydrofolate + NADH + H+ (R07168, EC 1.5.1.54). Catalysed by methylenetetrahydrofolate reductase (NADH): metF (hmeg3_02890).
  3-Oxopropanoate => Acetyl-CoA. 3-Oxopropanoate + CoA + NAD+ <=> Acetyl-CoA + CO2 + NADH + H+ (R00705, EC 1.2.1.18, 1.2.1.27). Catalysed by malonate-semialdehyde dehydrogenase (acetylating) / methylmalonate-semialdehyde dehydrogenase: mmsA (hmeg3_00830), mmsA (hmeg3_15130), mmsA (hmeg3_24225).
  3-Oxopropanoate => Acetyl-CoA. 3-Oxopropanoate + CoA + NADP+ <=> Acetyl-CoA + CO2 + NADPH + H+ (R00706, EC 1.2.1.18). Catalysed by malonate-semialdehyde dehydrogenase (acetylating) / methylmalonate-semialdehyde dehydrogenase: mmsA.
  2-Dehydro-3-deoxy-D-gluconate => 2-Dehydro-3-deoxy-6-phospho-D-gluconate. ATP + 2-Dehydro-3-deoxy-D-gluconate <=> ADP + 2-Dehydro-3-deoxy-6-phospho-D-gluconate (R01541, EC 2.7.1.45). Catalysed by 2-dehydro-3-deoxygluconokinase: hmeg3_13895, hmeg3_16070.
  (S)-Malate <=> Pyruvate + CO2. (S)-Malate + NADP+ <=> Pyruvate + CO2 + NADPH + H+ (R00216, EC 1.1.1.40). Catalysed by malate dehydrogenase (oxaloacetate-decarboxylating)(NADP+): hmeg3_06375, hmeg3_07200.
  Dihydrolipoylprotein => Lipoylprotein. Dihydrolipoylprotein + NAD+ <=> Lipoylprotein + NADH + H+ (R03815, EC 1.8.1.4). Catalysed by dihydrolipoyl dehydrogenase: lpdA.
  L-Serine => O-Acetyl-L-serine. L-Serine + Acetyl-CoA <=> O-Acetyl-L-serine + CoA (R00586, EC 2.3.1.30). Catalysed by serine O-acetyltransferase: cysE (hmeg3_08975), hmeg3_09525, hmeg3_21240.
  D-Ribose 5-phosphate <=> 5-Phospho-alpha-D-ribose 1-diphosphate. ATP + D-Ribose 5-phosphate <=> AMP + 5-Phospho-alpha-D-ribose 1-diphosphate (R01049, EC 2.7.6.1). Catalysed by ribose-phosphate pyrophosphokinase: hmeg3_04300.
  2-Oxoglutarate <=> L-Glutamate. L-Glutamate + NADP+ + H2O <=> 2-Oxoglutarate + Ammonia + NADPH + H+ (R00248, EC 1.4.1.3). Catalysed by glutamate dehydrogenase (NAD(P)+): hmeg3_04665.
  Pyruvate => Acetyl-CoA. Pyruvate + CoA + NAD+ <=> Acetyl-CoA + CO2 + NADH + H+ (R00209, EC 1.2.1.104). Catalysed by pyruvate dehydrogenase E1 component: hmeg3_04000, aceE (hmeg3_17570); dihydrolipoyl dehydrogenase: lpdA; pyruvate dehydrogenase E2 component (dihydrolipoyllysine-residue acetyltransferase): aceF (hmeg3_17565).
  Succinate semialdehyde <=> 4-Hydroxybutanoic acid. 4-Hydroxybutanoic acid + NAD+ <=> Succinate semialdehyde + NADH + H+ (R01644, EC 1.1.1.61). Catalysed by 4-hydroxybutyrate dehydrogenase: hmeg3_22690.
  2-Oxoglutarate => Succinyl-CoA. 2-Oxoglutarate + CoA + NAD+ <=> Succinyl-CoA + CO2 + NADH + H+ (R08549, EC 1.2.1.105). Catalysed by 2-oxoglutarate dehydrogenase E1 component: hmeg3_08780; dihydrolipoyl dehydrogenase: lpdA; 2-oxoglutarate dehydrogenase E2 component (dihydrolipoamide succinyltransferase): hmeg3_08785.
  alpha-D-Glucose 6-phosphate <=> beta-D-Fructose 6-phosphate (R02740, EC 5.3.1.9). Catalysed by glucose-6-phosphate isomerase: hmeg3_17855.
  L-Serine => Ammonia + Pyruvate. L-Serine <=> Pyruvate + Ammonia (R00220, EC 4.3.1.19). Catalysed by threonine dehydratase: ilvA (hmeg3_04360), hmeg3_07620, hmeg3_23875, hmeg3_24390.
  Formate => CO2. Formate + NAD+ <=> H+ + CO2 + NADH (R00519, EC 1.17.1.9). Catalysed by formate dehydrogenase major subunit: hmeg3_16120; formate dehydrogenase iron-sulfur subunit: hmeg3_16125; formate dehydrogenase subunit delta: hmeg3_16110; formate dehydrogenase subunit gamma: hmeg3_16130.
  D-Gluconic acid => 6-Phospho-D-gluconate. ATP + D-Gluconic acid <=> ADP + 6-Phospho-D-gluconate (R01737, EC 2.7.1.12). Catalysed by gluconokinase: gntK (hmeg3_05105).
  Formaldehyde => Formate. S-Formylglutathione + H2O <=> Formate + Glutathione (R00527, EC 3.1.2.12). Catalysed by S-formylglutathione hydrolase: fghA (hmeg3_12855).
  Formaldehyde => Formate. Formaldehyde + NAD+ + H2O <=> Formate + NADH + H+ (R00604, EC 1.2.1.46). Catalysed by glutathione-independent formaldehyde dehydrogenase: fdhA (hmeg3_19390).
  Formaldehyde => Formate. S-(Hydroxymethyl)glutathione + NAD+ <=> S-Formylglutathione + NADH + H+ (R06983, EC 1.1.1.284). Catalysed by S-(hydroxymethyl)glutathione dehydrogenase / alcohol dehydrogenase: hmeg3_12860.
  Formamide => Formate + Ammonia. Formamide + H2O <=> Formate + Ammonia (R00524, EC 3.5.1.49). Catalysed by formamidase: hmeg3_01490.
  D-Glucono-1,5-lactone => D-Gluconic acid. D-Glucono-1,5-lactone + H2O <=> D-Gluconic acid (R01519, EC 3.1.1.17). Catalysed by gluconolactonase: hmeg3_24050.

The pathway described above: Carbon metabolism - Herbaspirillum sp. meg3
KEGG pathway hee01200
Class: Pathway map

## Modules complete in this genome
  Serine biosynthesis, glycerate-3P => serine (M00020)
  Citrate cycle, first carbon oxidation, oxaloacetate => 2-oxoglutarate (M00010)
  Citrate cycle, second carbon oxidation, 2-oxoglutarate => oxaloacetate (M00011)
  Glyoxylate cycle (M00012)
  Glycolysis, core module involving three-carbon compounds (M00002)
  PRPP biosynthesis, ribose-5P => PRPP (M00005)
  Pentose phosphate pathway, non-oxidative phase, fructose-6P => ribose-5P (M00007)
  Entner-Doudoroff pathway, glucose-6P => glyceraldehyde-3P + pyruvate (M00008)
  Citrate cycle (TCA cycle, Krebs cycle) (M00009)
  CAM (Crassulacean acid metabolism), dark (M00168)
  Pyruvate oxidation, pyruvate => acetyl-CoA (M00307)
  Methylcitrate cycle (M00982)
